AGORA2 Propionibacterium sp 409 HC1: Transport
Organism: Propionibacterium sp 409 HC1
6 reactions and 1 gene.
Reactions are grouped by the subsystem they have in other AGORA2 strains.

1. transport of D-Glucuronate R-6-Hydroxywarfarin Glucuronate
   R-6-Hydroxywarfarin Glucuronate [extracellular] → R-6-Hydroxywarfarin Glucuronate [cytoplasm]
   Genes: 936047.3.558_58.peg

2. beta-glucuronidase reaction product export R-6-Hydroxywarfarin
   R-6-Hydroxywarfarin [cytoplasm] → R-6-Hydroxywarfarin [extracellular]

3. transport of D-Glucuronate R-7-Hydroxy Warfarin Glucuronate
   R-7-Hydroxy Warfarin Glucuronate [extracellular] → R-7-Hydroxy Warfarin Glucuronate [cytoplasm]
   Genes: 936047.3.558_58.peg

4. beta-glucuronidase reaction product export R-7-Hydroxywarfarin
   R-7-Hydroxywarfarin [cytoplasm] → R-7-Hydroxywarfarin [extracellular]

5. transport of D-Glucuronate R-8-Hydroxywarfarin Glucuronate
   R-8-Hydroxywarfarin Glucuronate [extracellular] → R-8-Hydroxywarfarin Glucuronate [cytoplasm]
   Genes: 936047.3.558_58.peg

6. beta-glucuronidase reaction product export R-8-Hydroxywarfarin
   R-8-Hydroxywarfarin [cytoplasm] → R-8-Hydroxywarfarin [extracellular]